One subsystem of Pseudomonas_aeruginosa_RSW15_SEED_model (liaochen1988/Source_code_for_Pseudomonas_Metabolomics_Paper), a genome-scale metabolic model of Pseudomonas aeruginosa: 4 reactions and 4 genes.
The model file names no subsystems; reactions are grouped by the subsystem or pathway that their identifiers have in BiGG, VMH, KEGG or MetaCyc, so a group may be only a fragment of its pathway.

- Biotinyl-5-AMP + Apo-[carboxylase] <-> AMP + H+ + Holo-[carboxylase] in the cytosol_0. Biotinyl-5'-AMP:apo-[carboxylase] ligase (AMP-forming) (EC 6.3.4.10, 6.3.4.11, 6.3.4.15), encoded by fig|287.6645.peg.563 or fig|287.6645.peg.3431.
- PPi + Biotinyl-5-AMP -> ATP + BIOT in the cytosol_0. Biotin:CoA ligase (AMP-forming) (EC 6.2.1.11, 6.3.4.10, 6.3.4.11), encoded by fig|287.6645.peg.3431 or fig|287.6645.peg.563.
- L-Alanine + H+ + Pimeloyl-CoA -> CoA + CO2 + 8-Amino-7-oxononanoate in the cytosol_0. 6 Carboxyhexanoyl CoA L alanine C carboxyhexanoyltransferase decarboxylating (EC 2.3.1.47), encoded by fig|287.6645.peg.570.
- S-Adenosyl-L-methionine + 8-Amino-7-oxononanoate <-> 7-8-Diaminononanoate + S-Adenosyl-4-methylthio-2-oxobutanoate in the cytosol_0. S-Adenosyl-L-methionine:8-amino-7-oxononanoate aminotransferase (EC 2.6.1.62), encoded by fig|287.6645.peg.483.

Genes: fig|287.6645.peg.563, fig|287.6645.peg.3431, fig|287.6645.peg.483, fig|287.6645.peg.570

Subsystem: Biotin metabolism